Transport in an organism or community that the file does not name
Subsystem of bin40.mdl (vicru93/Community-scale-metabolic-modelling-in-AD), a genome-scale metabolic model of an organism or community that the file does not name. It holds 30 reactions and 46 genes.
The model file names no subsystems; reactions are grouped by the subsystem or pathway that their identifiers have in BiGG, VMH, KEGG or MetaCyc, so a group may be only a fragment of its pathway.

1. Transport of dicarboxylates, extracellular (rxn05561_c0), EC 2.A.56.-.-
   H+ [extracellular space] + Fumarate [extracellular space] ⇌ H+ [cytosol] + Fumarate [cytosol]
   Genes: bin40.fa_assembly.RAST.CDS.1444 and bin40.fa_assembly.RAST.CDS.1444_mRNA and bin40.fa_assembly.RAST.CDS.151 and bin40.fa_assembly.RAST.CDS.151_mRNA
   MetaNetX MNXR99713

2. Lead (Pb+2) ABC transporter (rxn10344_c0)
   H2O [cytosol] + ATP [cytosol] + Pb [cytosol] → ADP [cytosol] + Phosphate [cytosol] + H+ [cytosol] + Pb [extracellular space]
   Genes: bin40.fa_assembly.RAST.CDS.1186 and bin40.fa_assembly.RAST.CDS.613
   MetaNetX MNXR136339

3. Cadmium-translocating P-type ATPase (rxn05516_c0), EC 3.6.3.46, 3.6.3.3
   H2O [cytosol] + ATP [cytosol] + Cd2+ [cytosol] → ADP [cytosol] + Phosphate [cytosol] + H+ [cytosol] + Cd2+ [extracellular space]
   Genes: bin40.fa_assembly.RAST.CDS.1186 and bin40.fa_assembly.RAST.CDS.613
   MetaNetX MNXR96495

4. cadminum transport out via antiport (rxn05517_c0)
   H+ [extracellular space] + K+ [extracellular space] + Cd2+ [cytosol] ⇌ H+ [cytosol] + K+ [cytosol] + Cd2+ [extracellular space]
   Genes: bin40.fa_assembly.RAST.CDS.604 and bin40.fa_assembly.RAST.CDS.1696_mRNA and bin40.fa_assembly.RAST.CDS.604_mRNA and bin40.fa_assembly.RAST.CDS.1696
   MetaNetX MNXR96498

5. Copper transport via ABC system (rxn10481_c0)
   H2O [cytosol] + ATP [cytosol] + Cu2+ [extracellular space] → ADP [cytosol] + Phosphate [cytosol] + Cu2+ [cytosol] + H+ [cytosol]
   Genes: bin40.fa_assembly.RAST.CDS.1186 and bin40.fa_assembly.RAST.CDS.613
   MetaNetX MNXR96952

6. nonpolar-amino-acid-transporting ATPase (rxn05161_c0), EC 3.6.3.22
   H2O [cytosol] + ATP [cytosol] + L-Leucine [extracellular space] → ADP [cytosol] + Phosphate [cytosol] + H+ [cytosol] + L-Leucine [cytosol]
   Genes: bin40.fa_assembly.RAST.CDS.402_mRNA and bin40.fa_assembly.RAST.CDS.402 and bin40.fa_assembly.RAST.CDS.401 and bin40.fa_assembly.RAST.CDS.401_mRNA and bin40.fa_assembly.RAST.CDS.405 and bin40.fa_assembly.RAST.CDS.403_mRNA and bin40.fa_assembly.RAST.CDS.404 and bin40.fa_assembly.RAST.CDS.404_mRNA and bin40.fa_assembly.RAST.CDS.405_mRNA and bin40.fa_assembly.RAST.CDS.403
   MetaNetX MNXR101054

7. chromate transport out via proton antiport (rxn05526_c0), EC 2.A.51.-.-
   H+ [extracellular space] + chromate [cytosol] ⇌ H+ [cytosol] + chromate [extracellular space]
   Genes: bin40.fa_assembly.RAST.CDS.1431_mRNA and bin40.fa_assembly.RAST.CDS.1431
   MetaNetX MNXR96913

8. phosphate-transporting ATPase (rxn05145_c0), EC 3.6.3.27, 7.3.2.1
   H2O [cytosol] + ATP [cytosol] + Phosphate [extracellular space] → ADP [cytosol] + 2 Phosphate [cytosol] + H+ [cytosol]
   Genes: (bin40.fa_assembly.RAST.CDS.463_mRNA and bin40.fa_assembly.RAST.CDS.460_mRNA and bin40.fa_assembly.RAST.CDS.462 and bin40.fa_assembly.RAST.CDS.463 and bin40.fa_assembly.RAST.CDS.461_mRNA and bin40.fa_assembly.RAST.CDS.461 and bin40.fa_assembly.RAST.CDS.460 and bin40.fa_assembly.RAST.CDS.462_mRNA) or (bin40.fa_assembly.RAST.CDS.364 and bin40.fa_assembly.RAST.CDS.1398_mRNA and bin40.fa_assembly.RAST.CDS.364_mRNA and bin40.fa_assembly.RAST.CDS.1398)
   MetaNetX MNXR102870

9. riboflavin transport in via proton symport (rxn05645_c0)
   H+ [extracellular space] + Riboflavin [extracellular space] ⇌ H+ [cytosol] + Riboflavin [cytosol]
   Genes: bin40.fa_assembly.RAST.CDS.410 and bin40.fa_assembly.RAST.CDS.410_mRNA
   MetaNetX MNXR104030

10. cytosine transport in via proton symport (rxn05527_c0)
   H+ [extracellular space] + Cytosine [extracellular space] ⇌ H+ [cytosol] + Cytosine [cytosol]
   Genes: bin40.fa_assembly.RAST.CDS.1498 and bin40.fa_assembly.RAST.CDS.1498_mRNA
   MetaNetX MNXR96929

11. formate transport in via proton symport (rxn05559_c0)
   Formate [extracellular space] + H+ [extracellular space] ⇌ Formate [cytosol] + H+ [cytosol]
   Genes: bin40.fa_assembly.RAST.CDS.995_mRNA and bin40.fa_assembly.RAST.CDS.995
   MetaNetX MNXR99621

12. phosphate transport in/out via three Na+ symporter (rxn05313_c0), EC 2.A.58.-.-
   Phosphate [extracellular space] + 3 Na+ [extracellular space] → Phosphate [cytosol] + 3 Na+ [cytosol]
   Genes: bin40.fa_assembly.RAST.CDS.854 and bin40.fa_assembly.RAST.CDS.854_mRNA
   MetaNetX MNXR102874

13. Biotin ABC transporter (rxn05223_c0)
   H2O [cytosol] + ATP [cytosol] + BIOT [extracellular space] → ADP [cytosol] + Phosphate [cytosol] + H+ [cytosol] + BIOT [cytosol]
   Genes: bin40.fa_assembly.RAST.CDS.1664 and bin40.fa_assembly.RAST.CDS.1664_mRNA
   MetaNetX MNXR134811

14. nonpolar-amino-acid-transporting ATPase (rxn05168_c0), EC 3.6.3.22
   H2O [cytosol] + ATP [cytosol] + L-Valine [extracellular space] → ADP [cytosol] + Phosphate [cytosol] + H+ [cytosol] + L-Valine [cytosol]
   Genes: bin40.fa_assembly.RAST.CDS.402_mRNA and bin40.fa_assembly.RAST.CDS.402 and bin40.fa_assembly.RAST.CDS.401 and bin40.fa_assembly.RAST.CDS.401_mRNA and bin40.fa_assembly.RAST.CDS.405 and bin40.fa_assembly.RAST.CDS.403_mRNA and bin40.fa_assembly.RAST.CDS.404 and bin40.fa_assembly.RAST.CDS.404_mRNA and bin40.fa_assembly.RAST.CDS.405_mRNA and bin40.fa_assembly.RAST.CDS.403
   MetaNetX MNXR105187

15. Tetrathionate transport in via proton symport (rxn05730_c0)
   H+ [extracellular space] + Tetrathionate [extracellular space] ⇌ H+ [cytosol] + Tetrathionate [cytosol]
   MetaNetX MNXR135015

16. Nitrogen exchange, diffusion (rxn10577_c0)
   N2 [extracellular space] → N2 [cytosol]
   MetaNetX MNXR101799

17. ATP phosphohydrolase (ferric-ion-transporting) (rxn05195_c0), EC 3.6.3.30
   H2O [cytosol] + ATP [cytosol] + fe3 [extracellular space] → ADP [cytosol] + Phosphate [cytosol] + H+ [cytosol] + fe3 [cytosol]
   Rhea 12333; MetaNetX MNXR99525

18. hydrogen transport via diffusion (extracellular to periplasm) (rxn08691_c0)
   H2 [cytosol] ⇌ H2 [extracellular space]
   MetaNetX MNXR100495

19. D-lactate transport via proton symport (periplasm) (rxn08350_c0)
   H+ [extracellular space] + D-Lactate [extracellular space] ⇌ H+ [cytosol] + D-Lactate [cytosol]
   MetaNetX MNXR97838

20. h2s transport (periplasm) (rxn08689_c0)
   H2S [cytosol] ⇌ H2S [extracellular space]
   MetaNetX MNXR100494

21. 4-Hydroxybenzoate transport via proton symport (rxn12549_c0)
   H+ [extracellular space] + 4-Hydroxybenzoate [extracellular space] → 4-Hydroxybenzoate [cytosol] + H+ [cytosol]
   MetaNetX MNXR105109

22. AMP transport in/out via proton symport (rxn05497_c0)
   AMP [extracellular space] + H+ [extracellular space] → AMP [cytosol] + H+ [cytosol]
   MetaNetX MNXR95831

23. CoA transporter (rxn10832_c0)
   CoA [extracellular space] → CoA [cytosol]
   MetaNetX MNXR96815

24. Glutathione transport via proton symport (rxn12539_c0)
   GSH [extracellular space] + H+ [extracellular space] → GSH [cytosol] + H+ [cytosol]
   MetaNetX MNXR137062

25. citrate transport in via Co complex (rxn05522_c0)
   H+ [extracellular space] + Citrate [extracellular space] + Co2+ [extracellular space] → H+ [cytosol] + Citrate [cytosol] + Co2+ [cytosol]
   MetaNetX MNXR96743

26. Citrate-Mg2+:H+ symporter (rxn05214_c0)
   H+ [extracellular space] + Citrate [extracellular space] + Mg [extracellular space] → H+ [cytosol] + Citrate [cytosol] + Mg [cytosol]
   MetaNetX MNXR96740

27. citrate-Ca2+:H+ symporter (rxn05213_c0)
   Ca2+ [extracellular space] + H+ [extracellular space] + Citrate [extracellular space] → Ca2+ [cytosol] + H+ [cytosol] + Citrate [cytosol]
   MetaNetX MNXR96744

28. folate transport via proton simport (rxn05255_c0)
   H+ [extracellular space] + Folate [extracellular space] → H+ [cytosol] + Folate [cytosol]
   MetaNetX MNXR99612

29. ZN2t4 (rxn05315_c0)
   Zn2+ [cytosol] + H+ [extracellular space] + K+ [extracellular space] ⇌ Zn2+ [extracellular space] + H+ [cytosol] + K+ [cytosol]
   Genes: bin40.fa_assembly.RAST.CDS.604 and bin40.fa_assembly.RAST.CDS.1696_mRNA and bin40.fa_assembly.RAST.CDS.604_mRNA and bin40.fa_assembly.RAST.CDS.1696
   MetaNetX MNXR105279

30. Zn2+:proton symport (rxn43657_c0)
   Zn2+ [extracellular space] + H+ [extracellular space] → Zn2+ [cytosol] + H+ [cytosol]
   Genes: bin40.fa_assembly.RAST.CDS.863 and bin40.fa_assembly.RAST.CDS.863_mRNA

Genes: bin40.fa_assembly.RAST.CDS.1444, bin40.fa_assembly.RAST.CDS.1444_mRNA, bin40.fa_assembly.RAST.CDS.151, bin40.fa_assembly.RAST.CDS.151_mRNA, bin40.fa_assembly.RAST.CDS.1186, bin40.fa_assembly.RAST.CDS.613, bin40.fa_assembly.RAST.CDS.402_mRNA, bin40.fa_assembly.RAST.CDS.402, bin40.fa_assembly.RAST.CDS.401, bin40.fa_assembly.RAST.CDS.401_mRNA, bin40.fa_assembly.RAST.CDS.405, bin40.fa_assembly.RAST.CDS.403_mRNA, bin40.fa_assembly.RAST.CDS.404, bin40.fa_assembly.RAST.CDS.404_mRNA, bin40.fa_assembly.RAST.CDS.405_mRNA, bin40.fa_assembly.RAST.CDS.403, bin40.fa_assembly.RAST.CDS.1431_mRNA, bin40.fa_assembly.RAST.CDS.1431, bin40.fa_assembly.RAST.CDS.463_mRNA, bin40.fa_assembly.RAST.CDS.460_mRNA, bin40.fa_assembly.RAST.CDS.462, bin40.fa_assembly.RAST.CDS.463, bin40.fa_assembly.RAST.CDS.461_mRNA, bin40.fa_assembly.RAST.CDS.461, bin40.fa_assembly.RAST.CDS.460, bin40.fa_assembly.RAST.CDS.462_mRNA, bin40.fa_assembly.RAST.CDS.364, bin40.fa_assembly.RAST.CDS.1398_mRNA, bin40.fa_assembly.RAST.CDS.364_mRNA, bin40.fa_assembly.RAST.CDS.1398, bin40.fa_assembly.RAST.CDS.410, bin40.fa_assembly.RAST.CDS.410_mRNA, bin40.fa_assembly.RAST.CDS.1498, bin40.fa_assembly.RAST.CDS.1498_mRNA, bin40.fa_assembly.RAST.CDS.604, bin40.fa_assembly.RAST.CDS.1696_mRNA, bin40.fa_assembly.RAST.CDS.604_mRNA, bin40.fa_assembly.RAST.CDS.1696, bin40.fa_assembly.RAST.CDS.995_mRNA, bin40.fa_assembly.RAST.CDS.995, bin40.fa_assembly.RAST.CDS.854, bin40.fa_assembly.RAST.CDS.854_mRNA, bin40.fa_assembly.RAST.CDS.1664, bin40.fa_assembly.RAST.CDS.1664_mRNA, bin40.fa_assembly.RAST.CDS.863, bin40.fa_assembly.RAST.CDS.863_mRNA